# Cardiolipin Biosynthesis CL(i-16:0/i-16:0/i-17:0/i-19:0) (SMP0519075, PW546553)

Organism: Mus musculus
Category: Metabolite Pathway / Metabolic
Propagated by homology from PW467590

## Summary
Cardiolipin (CL) is an important component of the inner mitochondrial membrane where it constitutes about 20% of the total lipid composition. It is essential for the optimal function of numerous enzymes that are involved in mitochondrial energy metabolism (Wikipedia). Cardiolipin biosynthesis occurs mainly in the mitochondria, but there also exists an alternative synthesis route for CDP-diacylglycerol that takes place in the endoplasmic reticulum. This second route may supplement this pathway. All membrane-localized enzymes are coloured dark green in the image. First, dihydroxyacetone phosphate (or glycerone phosphate) from glycolysis is used by the cytosolic enzyme glycerol-3-phosphate dehydrogenase [NAD(+)] to synthesize sn-glycerol 3-phosphate. Second, the mitochondrial outer membrane enzyme glycerol-3-phosphate acyltransferase esterifies an acyl-group to the sn-1 position of sn-glycerol 3-phosphate to form 1-acyl-sn-glycerol 3-phosphate (lysophosphatidic acid or LPA). Third, the enzyme 1-acyl-sn-glycerol-3-phosphate acyltransferase converts LPA into phosphatidic acid (PA or 1,2-diacyl-sn-glycerol 3-phosphate) by esterifying an acyl-group to the sn-2 position of the glycerol backbone. PA is then transferred to the inner mitochondrial membrane to continue cardiolipin synthesis. Fourth, magnesium-dependent phosphatidate cytidylyltransferase catalyzes the conversion of PA into CDP-diacylglycerol. Fifth, CDP-diacylglycerol--glycerol-3-phosphate 3-phosphatidyltransferase synthesizes phosphatidylglycerophosphate (PGP). Sixth, phosphatidylglycerophosphatase and protein-tyrosine phosphatase dephosphorylates PGP to form phosphatidylglycerol (PG). Last, cardiolipin synthase catalyzes the synthesis of cardiolipin by transferring a phosphatidyl group from a second CDP-diacylglycerol to PG. It requires a divalent metal cation cofactor.

## Reactions among these elements
1. Dihydroxyacetone phosphate + NADH => Glycerol 3-phosphate + NAD; enzyme: Glycerol-3-phosphate dehydrogenase [NAD(+)], cytoplasmic (Gpd1)

## Proteins
Glycerol-3-phosphate dehydrogenase [NAD(+)], cytoplasmic (Gpd1, P13707); Glycerol-3-phosphate dehydrogenase [NAD(+)], cytoplasmic (Gpd1, Q5DTS5); 1-Acyl-sn-glycerol-3-phosphate acyltransferase epsilon (Agpat5, Q9D1E8); 1-acyl-sn-glycerol-3-phosphate acyltransferase epsilon (Agpat5, Q8CGN6); Phosphatidate cytidylyltransferase 2 (Cds2, Q99L43); Phosphatidate cytidylyltransferase 2 (Cds2, Q6NSU1); CDP-diacylglycerol--glycerol-3-phosphate 3-phosphatidyltransferase, mitochondrial (Pgs1, Q8BHF7); CDP-diacylglycerol--glycerol-3-phosphate 3-phosphatidyltransferase, mitochondrial (Pgs1, Q8R4R7); Phosphatidylglycerophosphatase and protein-tyrosine phosphatase 1 (Ptpmt1, Q66GT5); Phosphatidylglycerophosphatase and protein-tyrosine phosphatase 1 (Ptpmt1, Q9D622); Glycerol-3-phosphate acyltransferase; Cardiolipin synthase

## Genes in the diagram
Gpam, Crls1

## Metabolites
CDP-DG(i-16:0/i-16:0); CDP-DG(i-17:0/i-19:0); Coenzyme A; Cytidine monophosphate; Cytidine triphosphate; Dihydroxyacetone phosphate; Glycerol 3-phosphate; Hydrogen Ion; Isohexadecanoyl-CoA; NAD; NADH; PG(16:0/16:0); Phosphate; Pyrophosphate; Water

## References
PMID 3027100, PMID 3755721, PMID 3015943, PMID 1721057, PMID 16682971, PMID 16141072